Pathway: Monobactam biosynthesis - Shigella sp. PIB
KEGG pathway shig00261
Organism: Shigella sp. PIB (Prokaryotes > Bacteria > Enterobacteria > Shigella)
Derived from the reference map by orthology, which does not show that the pathway is active here.
Only part of this genome's gene assignments is listed here.
Class: Metabolism > Biosynthesis of other secondary metabolites

[Reactions]
L-Aspartate => 4-Phospho-L-aspartate. ATP + L-Aspartate <=> ADP + 4-Phospho-L-aspartate (R00480, EC 2.7.2.4). Catalysed by aspartate kinase: lysC (LXH19_20695); bifunctional aspartokinase / homoserine dehydrogenase 1: thrA (LXH19_18785).
Sulfate => Adenylyl sulfate. ATP + Sulfate <=> Diphosphate + Adenylyl sulfate (R00529, EC 2.7.7.4). Catalysed by sulfate adenylyltransferase subunit 1: cysN (LXH19_05135); sulfate adenylyltransferase subunit 2: cysD (LXH19_05130).
Pyruvate + L-Aspartate 4-semialdehyde => (2S,4S)-4-Hydroxy-2,3,4,5-tetrahydrodipicolinate. L-Aspartate 4-semialdehyde + Pyruvate <=> (2S,4S)-4-Hydroxy-2,3,4,5-tetrahydrodipicolinate + H2O (R10147, EC 4.3.3.7). Catalysed by 4-hydroxy-tetrahydrodipicolinate synthase: dapA (LXH19_06715).
(2S,4S)-4-Hydroxy-2,3,4,5-tetrahydrodipicolinate => 2,3,4,5-Tetrahydrodipicolinate. 2,3,4,5-Tetrahydrodipicolinate + NAD+ + H2O <=> (2S,4S)-4-Hydroxy-2,3,4,5-tetrahydrodipicolinate + NADH + H+ (R04198, EC 1.17.1.8). Catalysed by 4-hydroxy-tetrahydrodipicolinate reductase: dapB (LXH19_18640).
(2S,4S)-4-Hydroxy-2,3,4,5-tetrahydrodipicolinate => 2,3,4,5-Tetrahydrodipicolinate. 2,3,4,5-Tetrahydrodipicolinate + NADP+ + H2O <=> (2S,4S)-4-Hydroxy-2,3,4,5-tetrahydrodipicolinate + NADPH + H+ (R04199, EC 1.17.1.8). Catalysed by 4-hydroxy-tetrahydrodipicolinate reductase: dapB.

[Other genes on the map]
asd (LXH19_01605): aspartate-semialdehyde dehydrogenase [K00133; EC 1.2.1.11]
